A KEGG organism pathway
Organism: Methylorubrum extorquens PA1 (Prokaryotes > Bacteria > Alphaproteobacteria > Methylorubrum)
The steps and any description are KEGG's general ones. This genome's genes are matched to them by orthology.

Interactions and regulation (reference wiring, genes placed by orthology)
- Orthophosphate is linked to Mext_2689 [phoR] (relation type not given).
- Mext_2689 [phoR] activates Mext_4718 [phoB] by phosphorylation.
- Potassium cation is linked to Mext_2584 [envZ] (relation type not given).
- Mext_2584 [envZ] activates Mext_2585 [ompR] by phosphorylation.
- Potassium cation activates Mext_0236 [kdpD].
- Mext_0236 [kdpD] activates Mext_0237 [kdpE] by phosphorylation.
- Mext_0237 [kdpE] induces expression of Mext_0233 [kdpA], Mext_0234 [kdpB] and Mext_0235 [kdpC].
- Mext_0335 [glnD] activates Mext_2374 [glnB].
- Mext_2374 [glnB] activates Mext_2819 [glnL].
- Mext_2819 [glnL] activates Mext_2820 [glnG] by phosphorylation.
- Mext_2820 [glnG] induces expression of Mext_2377 [glnA]/Mext_2376 [glnA]/Mext_3726 [glnA].
- Nitrogen is linked to Mext_2819 [glnL] and Mext_2822 [ntrY] (relation type not given).
- Mext_2822 [ntrY] activates Mext_2823 [ntrX] by phosphorylation.
- Mext_2823 [ntrX] induces expression of Mext_1152 [nifA].
- Succinate/(S)-Malate/L-Aspartate is linked to Mext_1259 [dctB]/Mext_3060 [dctB] (relation type not given).
- Mext_1259 [dctB]/Mext_3060 [dctB] activates Mext_1258 [dctD]/Mext_3061 [dctD] by phosphorylation.
- Mext_1258 [dctD]/Mext_3061 [dctD] induces expression of Mext_3956 [dctA] group (Mext_3956 [dctA], Mext_2324 [dctA], Mext_3059 [dctA], Mext_0462 [dctA]).
- Mext_1237 [chvG] activates Mext_1238 [chvI] by phosphorylation.
- The complex of Mext_1529 [cheA]/Mext_2839 [cheA] + Mext_3147 [mcp] group (Mext_3147 [mcp], Mext_0820 [mcp], Mext_2285 [mcp], Mext_1266 [mcp], Mext_2383 [mcp], Mext_0731 [mcp]) + Mext_2837 [cheW]/Mext_1530 [cheW]/Mext_2835 [cheW] activates Mext_0419 [cheY] group (Mext_0419 [cheY], Mext_1531 [cheY], Mext_2973 [cheY], Mext_0948 [cheY]) and Mext_2840 [cheB]/Mext_1532 [cheB]/Mext_0915 [cheBR] by phosphorylation.
- Mext_2840 [cheB]/Mext_1532 [cheB]/Mext_0915 [cheBR] inhibits Mext_3147 [mcp] group by demethylation.
- Mext_2836 [cheR]/Mext_1533 [cheR]/Mext_0915 [cheBR] activates Mext_3147 [mcp] group by methylation.
- Mext_0700 [divJ] activates Mext_0967 [pleD] and Mext_0966 [divK]/Mext_4215 [divK] by phosphorylation.
- Mext_0966 [divK]/Mext_4215 [divK] activates Mext_0912 [pleC]/Mext_0543 [pleC].
- Mext_0966 [divK]/Mext_4215 [divK] indirectly inhibits Mext_2602 [cckA]/Mext_1365 [cckA].
- Mext_2602 [cckA]/Mext_1365 [cckA] activates Mext_1528 [chpT] by phosphorylation.
- Mext_1528 [chpT] inhibits Mext_3276 [cpdR]/Mext_2860 [cpdR] by phosphorylation.
- Mext_1528 [chpT] activates Mext_0824 [ctrA] by phosphorylation.
- Mext_0912 [pleC]/Mext_0543 [pleC] activates Mext_0967 [pleD] by phosphorylation.
- Mext_0967 [pleD] is linked to 3',5'-Cyclic diGMP (relation type not given).
- Oxygen is linked to Mext_3507 [fixL] (relation type not given).
- Mext_3507 [fixL] activates Mext_3506 [fixJ] by phosphorylation.
- Mext_3506 [fixJ] induces expression of Mext_1152 [nifA] and Mext_3505 [fixK].
- Mext_3509 [rpfG]/Mext_0206 [rpfG] acts indirectly on Mext_2501 [rpoN].
- Mext_0595 [regB] activates Mext_0596 [regA] by phosphorylation.
- Mext_0596 [regA] induces expression of Mext_2737 [pufM] group (Mext_2737 [pufM], Mext_2736 [pufL], Mext_2735 [pufA], Mext_2734 [pufB]), Mext_4810 [puhA], Mext_0924 [CYC] group (Mext_0924 [CYC], Mext_0341 [CYC], Mext_2844 [CYC], Mext_1356 [CYC]), Mext_1152 [nifA], Mext_2542 [UQCRFS1], Mext_2543 [fbcH], Mext_2544 [CYC1]/Mext_2543 [fbcH], Mext_0097 [ccoP], Mext_1976 [cydA]/Mext_3834 [cydA]/Mext_1360 [cydA], Mext_3833 [cydB]/Mext_1361 [cydB]/Mext_0702 [cydB] and Mext_1362 [cydX].

Genes
- Mext_2689: Histidine kinase [K07636; EC 2.7.13.3]
- Mext_4718: phosphate regulon transcriptional regulatory protein PhoB [K07657]
- Mext_4713: phosphate ABC transporter, periplasmic phosphate-binding protein [K02040]
- Mext_1570: Acid phosphatase [K09474; EC 3.1.3.2]
- Mext_2584: ATP-binding region ATPase domain protein [K07638; EC 2.7.13.3]
- Mext_2585: response regulator receiver [K07659]
- Mext_2656: protease Do [K04771; EC 3.4.21.107]
- Mext_4692: protease Do [K04771; EC 3.4.21.107]
- Mext_3827: protease Do [K04771; EC 3.4.21.107]
- Mext_2519: efflux transporter, RND family, MFP subunit [K07799]
- Mext_3894: efflux transporter, RND family, MFP subunit [K07799]
- Mext_2520: acriflavin resistance protein [K07788]
- Mext_2521: acriflavin resistance protein [K07789]
- Mext_0677: flagellin domain protein [K02406]
- Mext_0349: flagellin domain protein [K02406]
- Mext_1246: conserved hypothetical protein [K02406]
- conserved hypothetical protein (Mext_1247): putative flagellin C-ter domain [K02406]
- Mext_0643: chemotaxis MotA protein [K02556]
- Mext_4830: MotA/TolQ/ExbB proton channel [K02556]
- Mext_0236: Osmosensitive K channel His kinase sensor [K07646; EC 2.7.13.3]
- Mext_0237: response regulator receiver [K07667]
- Mext_0233: potassium-transporting ATPase, A subunit [K01546]
- Mext_0234: K+-transporting ATPase, B subunit [K01547; EC 7.2.2.6]
- Mext_0235: potassium-transporting ATPase, C subunit [K01548]
- Mext_1319: protein of unknown function DUF112 transmembrane [K07793]
- Mext_1318: hypothetical protein [K07794]
- Mext_1320: conserved hypothetical protein [K07795]
- Mext_1607: cytochrome oxidase assembly [K02259; EC 1.17.99.9]
- Mext_0001: chromosomal replication initiator protein DnaA [K02313]
- Mext_1237: ATP-binding region ATPase domain protein [K14980; EC 2.7.13.3]
- Mext_1238: response regulator receiver [K14981]
- Mext_0840: peptidase M15D vanX D-ala-D-ala dipeptidase [K08641; EC 3.4.13.22]
- Mext_2147: Citrate (pro-3S)-lyase [K01644; EC 4.1.3.34]
- Mext_2311: HpcH/HpaI aldolase [K01644; EC 4.1.3.34]
- Mext_1833: triphosphoribosyl-dephospho-CoA protein [K05966; EC 2.4.2.52]
- Mext_4346: regulatory protein LuxR [K07684]
- Mext_4343: response regulator receiver [K07684]
- Mext_3578: regulatory protein LuxR [K07684]
- Mext_4452: ATP-binding region ATPase domain protein [K07675; EC 2.7.13.3]
- Mext_3269: ATP-binding region ATPase domain protein [K07675; EC 2.7.13.3]
- Mext_1480: beta-lactamase [K01467; EC 3.5.2.6]
- Mext_1667: ATP-binding region ATPase domain protein [K07777; EC 2.7.13.3]
- Mext_2986: fatty acid desaturase [K10255; EC 1.14.19.23, 1.14.19.45]
- Mext_2477: Flp/Fap pilin component [K02651]
- Mext_2479: Flp pilus assembly protein CpaB [K02279]
- Mext_2480: type II and III secretion system protein [K02280]
- Mext_2482: putative pilus assembly protein CpaE [K02282]
- Mext_2483: type II secretion system protein E [K02283; EC 7.4.2.8]
- Mext_2484: type II secretion system protein [K12510]
- Mext_2485: type II secretion system protein [K12511]
- Mext_0335: protein-P-II uridylyltransferase [K00990; EC 2.7.7.59]
- Mext_2374: nitrogen regulatory protein P-II [K04751]
- Mext_2819: PAS sensor protein [K07708; EC 2.7.13.3]
- Mext_2820: nitrogen regulation protein NR(I) [K07712]
- Mext_2377: glutamine synthetase, type I [K01915; EC 6.3.1.2]
- Mext_2376: Glutamate--ammonia ligase [K01915; EC 6.3.1.2]
- Mext_3726: glutamine synthetase, type III [K01915; EC 6.3.1.2]
- Mext_2822: PAS sensor protein [K13598; EC 2.7.13.3]
- Mext_2823: sigma-54 factor interaction domain-containing protein [K13599]
- Mext_1152: sigma-54 factor interaction domain-containing protein [K02584]
- Mext_2348: short chain fatty acid transporter [K02106]
- Mext_3244: acetyl-CoA acetyltransferase [K00626; EC 2.3.1.9]
- Mext_3469: acetyl-CoA acetyltransferase [K00626; EC 2.3.1.9]
- Mext_1259: ATP-binding region ATPase domain protein [K10125; EC 2.7.13.3]
- Mext_3060: ATP-binding region ATPase domain protein [K10125; EC 2.7.13.3]
- Mext_1258: sigma-54 factor interaction domain-containing protein [K10126]
- Mext_3061: sigma-54 factor interaction domain-containing protein [K10126]
- Mext_3956: sodium:dicarboxylate symporter [K11103]
- Mext_2324: sodium:dicarboxylate symporter [K11103]
- Mext_3059: sodium:dicarboxylate symporter [K11103]
- Mext_0462: sodium:dicarboxylate symporter [K11103]
- Mext_2501: RNA polymerase sigma-54 factor, RpoN [K03092]
- Mext_2836: Protein-glutamate O-methyltransferase [K00575; EC 2.1.1.80]
- Mext_1533: Protein-glutamate O-methyltransferase [K00575; EC 2.1.1.80]
- Mext_0915: PAS sensor protein [K13924; EC 2.1.1.80, 3.1.1.61]
- Mext_3147: chemotaxis sensory transducer [K03406]
- Mext_0820: chemotaxis sensory transducer [K03406]
- Mext_2285: chemotaxis sensory transducer [K03406]
- Mext_1266: chemotaxis sensory transducer [K03406]
- Mext_2383: PAS sensor protein [K03406]
- Mext_0731: PAS sensor protein [K03406]
- Mext_2837: CheW domain protein [K03408]
- Mext_1530: CheW domain protein [K03408]
- Mext_2835: CheW domain protein [K03408]
- Mext_1529: ATP-binding region ATPase domain protein [K03407; EC 2.7.13.3]
- Mext_2839: response regulator receiver [K03407; EC 2.7.13.3]
- Mext_0419: response regulator receiver [K03413]
- Mext_1531: response regulator receiver [K03413]
- Mext_2973: response regulator receiver [K03413]
- Mext_0948: response regulator receiver [K03413]
- Mext_2840: Protein-glutamate methylesterase [K03412; EC 3.1.1.61, 3.5.1.44]
- Mext_1532: Protein-glutamate methylesterase [K03412; EC 3.1.1.61, 3.5.1.44]
- Mext_4081: histidine kinase dimerisation/phosphoacceptor [K11354; EC 2.7.13.3]
- Mext_0912: ATP-binding region ATPase domain protein [K07716; EC 2.7.13.3]
- Mext_0543: PAS sensor protein [K07716; EC 2.7.13.3]
- Mext_0967: diguanylate cyclase [K02488; EC 2.7.7.65]
- Mext_0700: PAS sensor protein [K11357; EC 2.7.13.3]
- Mext_0966: response regulator receiver [K11443]
- Mext_4215: response regulator receiver [K11443]
- Mext_2602: PAS sensor protein [K13587; EC 2.7.13.3]
- Mext_1365: response regulator receiver [K13587; EC 2.7.13.3]
- Mext_1528: conserved hypothetical protein [K13588]
- Mext_0824: response regulator receiver [K13584]
- Mext_3276: response regulator receiver [K13589]
- Mext_2860: response regulator receiver [K13589]
- Mext_1388: TRAP dicarboxylate transporter, DctM subunit [K11690]
- Mext_3507: PAS sensor protein [K14986; EC 2.7.13.3]
- Mext_3506: response regulator receiver [K14987]
- Mext_3505: regulatory protein Crp [K15861]
- Mext_4088: sigma-54 factor interaction domain-containing protein [K10943]
- Mext_3964: ABC transporter related [K10004; EC 7.4.2.1]
- Mext_3963: polar amino acid ABC transporter, inner membrane subunit [K10002]
- Mext_3962: polar amino acid ABC transporter, inner membrane subunit [K10003]
- Mext_3961: extracellular solute-binding protein family 3 [K10001]
- Mext_3509: metal-dependent phosphohydrolase HD sub domain [K13815]
- Mext_0206: metal-dependent phosphohydrolase HD sub domain [K13815]
- Mext_4195: cyclic nucleotide-binding [K10914]
- Mext_0576: cyclic nucleotide-binding [K10914]
- Mext_2375: Glutaminase [K01425; EC 3.5.1.2]
- Mext_0595: ATP-binding region ATPase domain protein [K15011; EC 2.7.13.3]
- Mext_0596: response regulator receiver [K15012]
- Mext_2737: photosynthetic reaction center, M subunit [K08929]
- Mext_2736: photosynthetic reaction center L subunit [K08928]
- Mext_2735: antenna complex alpha/beta subunit [K08926]
- Mext_2734: antenna complex alpha/beta subunit [K08927]
- Mext_4810: photosynthetic reaction center H subunit [K13991]
- Mext_2542: ubiquinol-cytochrome c reductase, iron-sulfur subunit [K00411; EC 7.1.1.8]
- Mext_2544: cytochrome c1 [K00413]
- Mext_2543: Cytochrome b/b6 domain [K00410, K00412]
- Mext_0924: cytochrome c class I [K08738]
- Mext_0341: cytochrome c class I [K08738]
- Mext_2844: WD-40 repeat protein [K08738]
- Mext_1356: cytochrome c class I [K08738]
- Mext_0097: cytochrome c class I [K00406]
- Mext_1976: cytochrome bd ubiquinol oxidase subunit I [K00425; EC 7.1.1.7]
- Mext_3834: cytochrome bd ubiquinol oxidase subunit I [K00425; EC 7.1.1.7]
- Mext_1360: cytochrome bd ubiquinol oxidase subunit I [K00425; EC 7.1.1.7]
- Mext_3833: cytochrome d ubiquinol oxidase, subunit II [K00426; EC 7.1.1.7]
- Mext_1361: cytochrome d ubiquinol oxidase, subunit II [K00426; EC 7.1.1.7]
- Mext_0702: cytochrome d ubiquinol oxidase, subunit II [K00426; EC 7.1.1.7]
- Mext_1362: cyd operon protein YbgT [K00424; EC 7.1.1.7]
- Mext_4696: type I secretion outer membrane protein, TolC family [K12340]
- Mext_3355: hypothetical protein [K19620]
- Mext_4134: polysaccharide export protein [K01991]
- Mext_2535: polysaccharide export protein [K01991]
- Mext_1858: polysaccharide export protein [K01991]
- Mext_3561: polysaccharide export protein [K01991]
- Mext_3462: polysaccharide export protein [K01991]
- Mext_4481: low molecular weight phosphotyrosine protein phosphatase [K25307; EC 3.1.3.48]
- Mext_1859: lipopolysaccharide biosynthesis protein [K16692; EC 2.7.10.3]
- Mext_3716: UDP-N-acetylglucosamine 2-epimerase [K01791; EC 5.1.3.14]
- Mext_4618: nucleotide sugar dehydrogenase [K02472; EC 1.1.1.336]
- Mext_3758: FecR protein [K07165]
- Mext_1926: ATP-binding region ATPase domain protein [K20975; EC 2.7.13.3]

Compounds on the reference map, across all species
Oxygen; Orthophosphate; L-Glutamate; D-Glucose; Manganese; Oxaloacetate; Zinc cation; Succinate; L-Aspartate; L-Glutamine; Copper; Nitrite; D-Glucose 6-phosphate; Fumarate; (S)-Malate; Citrate; Acetoacetate; CO; Potassium cation; Nitrate; Hydrogen; Nickel; Magnesium cation; Ubiquinone; Nitric oxide; L-Noradrenaline; Nitrogen; L-Adrenaline; Menaquinone; L-Fucose; Trimethylamine N-oxide; Bacitracin; Tetrathionate; (3R)-3-Hydroxydodecanoyl-[acyl-carrier protein]; 2-Demethylmenaquinone; Fe-enterobactin; Vancomycin; Lead; Polymyxin B; N-(3-(S)-Hydroxybutyryl)homoserine lactone; 3-Hydroxy-palmitic acid methyl ester; Ramoplanin A2; Colistin sulfate; Fe3+; AI-2; 3',5'-Cyclic diGMP; CAI-1; 12-Methyltetradecanoic acid; cis-11-Methyl-2-dodecenoic acid; AIP-1; CSP; AIP-2; AIP-3; AIP-4; AgrD1 peptide

The pathway described above: Two-component system - Methylorubrum extorquens PA1
KEGG pathway mex02020
Class: Environmental Information Processing > Signal transduction

Two-component signal transduction systems enable bacteria to sense, respond, and adapt to changes in their environment or in their intracellular state. Each two-component system consists of a sensor protein-histidine kinase (HK) and a response regulator (RR). In the prototypical two-component pathway, the sensor HK phosphorylates its own conserved His residue in response to a signal(s) in the environment. Subsequently, the phosphoryl group of HK is transferred onto a specific Asp residue on the RR. The activated RR can then effect changes in cellular physiology, often by regulating gene expression. Two-component pathways thus often enable cells to sense and respond to stimuli by inducing changes in transcription.

Related pathways
- Oxidative phosphorylation; Peptidoglycan biosynthesis; Nitrogen metabolism; Bacterial chemotaxis; Flagellar assembly; Bacterial secretion system
